biotin biosynthesis I in an organism or community that the file does not name
Subsystem of bin25.fa_assembly.RAST.mdl (vicru93/Community-scale-metabolic-modelling-in-AD), a genome-scale metabolic model of an organism or community that the file does not name. It holds 6 reactions and 5 genes.
The model file names no subsystems; reactions are grouped by the subsystem or pathway that their identifiers have in BiGG, VMH, KEGG or MetaCyc, so a group may be only a fragment of its pathway.

1. 3-oxo-glutaryl-[acp] methyl ester reductase (rxn21857_c0), EC 1.1.1.100
   NADPH + H+ + 3-Ketoglutaryl-ACP-methyl-ester <-> NADP + 3-Hydroxyglutaryl-ACP-methyl-ester  (cytosol)
   Genes: bin25.fa_assembly.RAST.CDS.360

2. RXN-11477 (rxn21858_c0), EC 4.2.1.59
   3-Hydroxyglutaryl-ACP-methyl-ester -> H2O + Enoylglutaryl-ACP-methyl-esters  (cytosol)
   Genes: bin25.fa_assembly.RAST.CDS.917_mRNA and bin25.fa_assembly.RAST.CDS.917

3. RXN-11478 (rxn21859_c0), EC 1.3.1.10
   NADPH + H+ + Enoylglutaryl-ACP-methyl-esters <-> NADP + Glutaryl-ACP-methyl-esters  (cytosol)
   Genes: bin25.fa_assembly.RAST.CDS.881_mRNA and bin25.fa_assembly.RAST.CDS.881

4. 3-oxo-pimeloyl-[acp] methyl ester reductase (rxn21861_c0), EC 1.1.1.100
   NADPH + H+ + 3-Ketopimeloyl-ACP-methyl-esters <-> NADP + 3-hydroxypimeloyl-ACP-methyl-esters  (cytosol)
   Genes: bin25.fa_assembly.RAST.CDS.360

5. RXN-11481 (rxn21862_c0), EC 4.2.1.59
   3-hydroxypimeloyl-ACP-methyl-esters -> H2O + Enoylpimeloyl-ACP-methyl-esters  (cytosol)
   Genes: bin25.fa_assembly.RAST.CDS.917_mRNA and bin25.fa_assembly.RAST.CDS.917

6. RXN-11482 (rxn21863_c0), EC 1.3.1.10
   NADPH + H+ + Enoylpimeloyl-ACP-methyl-esters <-> NADP + O-[S-(6-methoxycarbonylhexanoyl)pantetheine-4'-phosphoryl]-L-serine(1-) residue  (cytosol)
   Genes: bin25.fa_assembly.RAST.CDS.881_mRNA and bin25.fa_assembly.RAST.CDS.881

Genes: bin25.fa_assembly.RAST.CDS.360, bin25.fa_assembly.RAST.CDS.917_mRNA, bin25.fa_assembly.RAST.CDS.917, bin25.fa_assembly.RAST.CDS.881_mRNA, bin25.fa_assembly.RAST.CDS.881